# Histidine metabolism - Haemophilus influenzae R2866 (nontypeable)
KEGG pathway hiz00340
Organism: Haemophilus influenzae R2866 (nontypeable) (Prokaryotes > Bacteria > other Gammaproteobacteria > Haemophilus)
Projected from a reference pathway through KEGG orthologs, so not all of it need apply to this organism.
Class: Metabolism > Amino acid metabolism

Histidine biosynthesis, PRPP => histidine (module M00026, complete in this genome)
Step 1: 5-Phospho-alpha-D-ribose 1-diphosphate <=> 1-(5-Phospho-D-ribosyl)-ATP. 1-(5-Phospho-D-ribosyl)-ATP + Diphosphate <=> ATP + 5-Phospho-alpha-D-ribose 1-diphosphate (R01071, EC 2.4.2.17). Catalysed by ATP phosphoribosyltransferase: hisG (R2866_0105).
Step 2: 1-(5-Phospho-D-ribosyl)-ATP => Phosphoribosyl-AMP. 1-(5-Phospho-D-ribosyl)-ATP + H2O <=> Phosphoribosyl-AMP + Diphosphate (R04035, EC 3.6.1.31). Catalysed by phosphoribosyl-AMP cyclohydrolase / phosphoribosyl-ATP pyrophosphohydrolase: hisIE (R2866_0098).
Step 3: Phosphoribosyl-AMP => 5-(5-Phospho-D-ribosylaminoformimino)-1-(5-phosphoribosyl)-imidazole-4-carboxamide. Phosphoribosyl-AMP + H2O <=> 5-(5-Phospho-D-ribosylaminoformimino)-1-(5-phosphoribosyl)-imidazole-4-carboxamide (R04037, EC 3.5.4.19). Catalysed by phosphoribosyl-AMP cyclohydrolase / phosphoribosyl-ATP pyrophosphohydrolase: hisIE.
Step 4: 5-(5-Phospho-D-ribosylaminoformimino)-1-(5-phosphoribosyl)-imidazole-4-carboxamide <=> N-(5'-Phospho-D-1'-ribulosylformimino)-5-amino-1-(5''-phospho-D-ribosyl)-4-imidazolecarboxamide (R04640, EC 5.3.1.16). Catalysed by phosphoribosylformimino-5-aminoimidazole carboxamide ribotide isomerase: hisA (R2866_0100).
Step 5: N-(5'-Phospho-D-1'-ribulosylformimino)-5-amino-1-(5''-phospho-D-ribosyl)-4-imidazolecarboxamide => D-erythro-1-(Imidazol-4-yl)glycerol 3-phosphate. N-(5'-Phospho-D-1'-ribulosylformimino)-5-amino-1-(5''-phospho-D-ribosyl)-4-imidazolecarboxamide + L-Glutamine <=> D-erythro-1-(Imidazol-4-yl)glycerol 3-phosphate + 1-(5'-Phosphoribosyl)-5-amino-4-imidazolecarboxamide + L-Glutamate (R04558, EC 4.3.2.10). Catalysed by imidazole glycerol-phosphate synthase subunit HisF: hisF (R2866_0099); imidazole glycerol-phosphate synthase subunit HisH: hisH (R2866_0101).
Step 6: D-erythro-1-(Imidazol-4-yl)glycerol 3-phosphate => 3-(Imidazol-4-yl)-2-oxopropyl phosphate. D-erythro-1-(Imidazol-4-yl)glycerol 3-phosphate <=> 3-(Imidazol-4-yl)-2-oxopropyl phosphate + H2O (R03457, EC 4.2.1.19). Catalysed by imidazoleglycerol-phosphate dehydratase / histidinol-phosphatase: hisB (R2866_0102).
Step 7: 3-(Imidazol-4-yl)-2-oxopropyl phosphate <=> L-Histidinol phosphate. L-Histidinol phosphate + 2-Oxoglutarate <=> 3-(Imidazol-4-yl)-2-oxopropyl phosphate + L-Glutamate (R03243, EC 2.6.1.9). Catalysed by histidinol-phosphate aminotransferase: hisC (R2866_0103), hisC2 (R2866_1235).
Step 8: L-Histidinol phosphate => L-Histidinol. L-Histidinol phosphate + H2O <=> L-Histidinol + Orthophosphate (R03013, EC 3.1.3.15). Catalysed by imidazoleglycerol-phosphate dehydratase / histidinol-phosphatase: hisB.
Step 9: L-Histidinol => L-Histidinal. L-Histidinol + NAD+ <=> L-Histidinal + NADH + H+ (R03012, EC 1.1.1.23). Catalysed by histidinol dehydrogenase: hisD (R2866_0104).
Step 10: L-Histidinal => L-Histidine. L-Histidinal + H2O + NAD+ <=> L-Histidine + NADH + H+ (R01163, EC 1.1.1.23). Catalysed by histidinol dehydrogenase: hisD.

Modules complete in this genome
Histidine biosynthesis, PRPP => histidine (M00026)
